One subsystem of AGORA2 Lactobacillus iners LEAF 3008A a, a genome-scale metabolic model of Lactobacillus iners LEAF 3008A a, version 2.01: 11 reactions and 17 genes.
Reactions are grouped by the subsystem they have in other AGORA2 strains.

reaction | equation | compartment | EC | gene rule | PMID
Carbamoyl-Phosphate Synthase (Glutamine-Hydrolysing) | 2 ATP + L-glutamine + H2O + Bicarbonate => 2 ADP + Carbamoyl phosphate + L-glutamate + 2 H+ + phosphate | cytoplasm | 6.3.5.5 | 879304.3.1149_4.peg or 879304.3.1150_1.peg or 879304.3.79_1.peg or 879304.3.80_4.peg | -
aspartate carbamoyltransferase | L-aspartate + Carbamoyl phosphate => N-Carbamoyl-L-aspartate + H+ + phosphate | cytoplasm | 2.1.3.2 | 879304.3.82_5.peg | -
Dihydroorotase | (S)-dihydroorotate + H2O <=> N-Carbamoyl-L-aspartate + H+ | cytoplasm | 3.5.2.3 | 879304.3.81_6.peg | -
CTP Synthase (Glutamine) | ATP + L-glutamine + H2O + UTP => ADP + CTP + L-glutamate + 2 H+ + phosphate | cytoplasm | 6.3.4.2 | 879304.3.409_19.peg | -
Fumarate dependent DHORD | (S)-dihydroorotate + Fumarate => Orotate + Succinate | cytoplasm | 1.3.98.1 | 879304.3.84_9.peg | -
Orotidine-5-phosphate pyrophosphate phosphoribosyltransferase | Orotate + 5-Phospho-alpha-D-ribose 1-diphosphate => Orotidine 5-phosphate + Diphosphate | cytoplasm | 2.4.2.10 | 879304.3.87_13.peg | -
Orotidine-5-Phosphate Decarboxylase | H+ + Orotidine 5-phosphate => CO2 + UMP | cytoplasm | 4.1.1.23 | 879304.3.86_14.peg | -
Uridine Kinase (ATP:Uridine) | ATP + Uridine => ADP + H+ + UMP | cytoplasm | 2.7.1.213, 2.7.1.48 | udk or HMPREF9219_RS04695 | -
uridine kinase (GTP:Uridine) | GTP + Uridine => GDP + H+ + UMP | cytoplasm | 2.7.1.48 | udk or HMPREF9219_RS04695 | -
uridine kinase (ITP:Uridine) | ITP(3-) + Uridine => H+ + IDP(3-) + UMP | cytoplasm | 2.7.1.48 | HMPREF9219_RS04695 or udk | -
yUMP synthetase | alpha-D-Ribose 5-phosphate + uracil <=> H2O + Pseudouridine 5-phosphate | cytoplasm | 4.2.1.70 | (HMPREF9219_RS05925 and HMPREF9219_RS02415) or (unknown gene and (G6Z82_RS03085 or HMPREF9219_RS03675) and HMPREF9219_RS05855 and unknown genes | -

Genes: 879304.3.82_5.peg, 879304.3.1149_4.peg, 879304.3.1150_1.peg, 879304.3.79_1.peg, 879304.3.80_4.peg, 879304.3.409_19.peg, 879304.3.84_9.peg, 879304.3.81_6.peg, 879304.3.86_14.peg, 879304.3.87_13.peg, udk, HMPREF9219_RS04695, HMPREF9219_RS05925, HMPREF9219_RS02415, G6Z82_RS03085, HMPREF9219_RS03675, HMPREF9219_RS05855

Subsystem: Pyrimidine synthesis